Pathway: Glycerophospholipid metabolism - Bifidobacterium animalis subsp. lactis AD011
KEGG pathway bla00564
Organism: Bifidobacterium animalis subsp. lactis AD011 (Prokaryotes > Bacteria > Actinomycetota > Bifidobacterium)
Derived from the reference map by orthology, which does not show that the pathway is active here.
Class: Metabolism > Lipid metabolism

Reactions
* Phosphatidate => CDP-diacylglycerol. CTP + Phosphatidate <=> Diphosphate + CDP-diacylglycerol (R01799, EC 2.7.7.41). Catalysed by phosphatidate cytidylyltransferase: cdsA (BLA_1299).
* sn-Glycerol 3-phosphate <=> Glycerone phosphate. sn-Glycerol 3-phosphate + NAD+ <=> Glycerone phosphate + NADH + H+ (R00842, EC 1.1.1.94). Catalysed by glycerol-3-phosphate dehydrogenase (NAD(P)+): BLA_0235.
* 1-Acyl-sn-glycerol 3-phosphate => Phosphatidate. Phosphatidate + CoA <=> 1-Acyl-sn-glycerol 3-phosphate + Acyl-CoA (R02241, EC 2.3.1.51). Catalysed by 1-acyl-sn-glycerol-3-phosphate acyltransferase: BLA_0940.
* sn-Glycerol 3-phosphate <=> Glycerone phosphate. sn-Glycerol 3-phosphate + NADP+ <=> Glycerone phosphate + NADPH + H+ (R00844, EC 1.1.1.94). Catalysed by glycerol-3-phosphate dehydrogenase (NAD(P)+): BLA_0235.
* CDP-diacylglycerol => Phosphatidylglycerophosphate. CDP-diacylglycerol + sn-Glycerol 3-phosphate <=> CMP + Phosphatidylglycerophosphate (R01801, EC 2.7.8.5). Catalysed by CDP-diacylglycerol---glycerol-3-phosphate 3-phosphatidyltransferase: pgsA (BLA_0930).
* CDP-diacylglycerol + Phosphatidylglycerol => Cardiolipin. Phosphatidylglycerol + CDP-diacylglycerol <=> Cardiolipin + CMP (R02030, EC 2.7.8.41). Catalysed by cardiolipin synthase (CMP-forming): pgsA (BLA_1316).

Other genes on the map
* BLA_0084: lysophospholipase L2 PLDB [K01048; EC 3.1.1.5]
